SRR9220585.asm1 (Gibbons-Lab/2021_microbiome_course_data): Cofactor and Prosthetic Group Biosynthesis
Organism: an organism or community that the file does not name
164 reactions and 306 genes.
The model file names no subsystems; reactions are grouped by the subsystem or pathway that their identifiers have in BiGG, VMH, KEGG or MetaCyc, so a group may be only a fragment of its pathway.

1. P-aminobenzoyl-glutamate hydrolase
   4-aminobenzoyl-glutamate + H2O <-> 4-Aminobenzoate + L-Glutamate  (cytosol)
   Genes: k141_91_69 and k141_91_70

2. Dihydropteroate synthase, EC 2.5.1.15
   4-Aminobenzoate + 6-hydroxymethyl-dihydropterin pyrophosphate -> Dihydropteroate + Diphosphate  (cytosol)
   Genes: k141_103_3 or k141_1505_9 or k141_1792_164

3. Dihydrofolate synthase, EC 6.3.2.12, 6.3.2.17
   ATP + Dihydropteroate + L-Glutamate -> ADP + 7,8-Dihydrofolate + H+ + Phosphate  (cytosol)
   Genes: k141_1021_1 or k141_1558_164 or k141_626_18

4. Dihydrofolate reductase, EC 1.5.1.3
   7,8-Dihydrofolate + H+ + NADPH <-> NADP+ + 5,6,7,8-Tetrahydrofolate  (cytosol)
   Genes: k141_1150_18 or k141_1150_19 or k141_1557_9 or k141_1726_175 or k141_1792_164 or k141_2064_3 or k141_2064_4 or k141_36_25 or k141_493_7 or k141_528_218

5. Gamma-glutamylcysteine synthetase, EC 6.3.2.2
   ATP + L-Cysteine + L-Glutamate -> ADP + Gamma-L-Glutamyl-L-cysteine + H+ + Phosphate  (cytosol)
   Genes: k141_1726_311

6. Glutathione synthetase, EC 6.3.2.3
   ATP + Gamma-L-Glutamyl-L-cysteine + Glycine -> ADP + Reduced glutathione + H+ + Phosphate  (cytosol)
   Genes: k141_1726_32

7. Formaldehyde glutathione ligase (spontaneous), EC 4.4.1.22
   Formaldehyde + Reduced glutathione <-> Hydroxymethylglutathione  (cytosol)
   Genes: none (spontaneous)

8. Formaldehyde dehydrogenase, EC 1.1.1.284
   Hydroxymethylglutathione + NAD+ <-> S-Formylglutathione + H+ + NADH  (cytosol)
   Genes: k141_1990_154

9. S-Formylglutathione hydralase, EC 3.1.2.12
   S-Formylglutathione + H2O -> Formate + Reduced glutathione + H+  (cytosol)
   Genes: k141_1677_93 or k141_1990_155

10. Glutathione oxidoreductase, EC 1.8.1.7
   Oxidized glutathione + H+ + NADPH <-> 2 Reduced glutathione + NADP+  (cytosol)
   Genes: k141_1097_4 or k141_186_55 or k141_337_2 or k141_360_136 or k141_637_32 or (k141_10_43 and k141_637_32)

11. Glutamyl-tRNA synthetase, EC 6.1.1.17, 6.1.1.24
   ATP + L-Glutamate + TRNA (Glu) -> AMP + L-Glutamyl-tRNA(Glu) + Diphosphate  (cytosol)
   Genes: k141_1558_94 or k141_1966_23 or k141_981_20

12. Glutamyl-tRNA reductase, EC 1.2.1.70
   L-Glutamyl-tRNA(Glu) + H+ + NADPH -> L-Glutamate 1-semialdehyde + NADP+ + TRNA (Glu)  (cytosol)
   Genes: k141_163_26

13. Glutamate-1-semialdehyde aminotransferase, EC 5.4.3.8
   L-Glutamate 1-semialdehyde <-> 5-Amino-4-oxopentanoate  (cytosol)
   Genes: k141_528_320

14. Porphobilinogen synthase, EC 4.2.1.24
   2 5-Amino-4-oxopentanoate -> 2 H2O + H+ + Porphobilinogen  (cytosol)
   Genes: k141_1990_144

15. Hydroxymethylbilane synthase, EC 2.5.1.61, 4.3.1.8
   H2O + 4 Porphobilinogen -> Hydroxymethylbilane + 4 Ammonium  (cytosol)
   Genes: k141_439_46

16. Uroporphyrinogen-III synthase, EC 4.2.1.75
   Hydroxymethylbilane -> H2O + Uroporphyrinogen III  (cytosol)
   Genes: k141_439_47 or k141_637_188

17. Uroporphyrinogen methyltransferase, EC 2.1.1.107
   2 S-Adenosyl-L-methionine + Uroporphyrinogen III -> 2 S-Adenosyl-L-homocysteine + Dihydrosirohydrochlorin + H+  (cytosol)
   Genes: k141_439_48 or k141_637_188

18. Sirohydrochlorin dehydrogenase (NAD), EC 1.3.1.76
   Dihydrosirohydrochlorin + NAD+ -> H+ + NADH + Sirohydrochlorin  (cytosol)
   Genes: k141_637_188

19. Sirohydrochlorin ferrochelatase, EC 4.99.1.4
   Fe2+ + Sirohydrochlorin -> 3 H+ + Siroheme  (cytosol)
   Genes: k141_637_188

20. Uroporphyrinogen decarboxylase (uroporphyrinogen III), EC 4.1.1.37
   4 H+ + Uroporphyrinogen III -> 4 CO2 + Coproporphyrinogen III  (cytosol)
   Genes: k141_1658_10

21. Coproporphyrinogen oxidase (O2 required), EC 1.3.3.3
   Coproporphyrinogen III + 2 H+ + O2 -> 2 CO2 + 2 H2O + Protoporphyrinogen IX  (cytosol)
   Genes: k141_1558_64 or k141_1789_23 or k141_723_12 or (k141_1789_23 and k141_2042_8)

22. Protoporphyrinogen oxidase (aerobic), EC 1.3.3.4
   1.5 O2 + Protoporphyrinogen IX -> 3 H2O + Protoporphyrin  (cytosol)
   Genes: k141_163_24 or k141_2075_8 or k141_439_1

23. Ferrochelatase, EC 4.99.1.1
   Fe2+ + Protoporphyrin -> 2 H+ + Protoheme  (cytosol)
   Genes: k141_1313_55 or k141_1558_69 or k141_1990_39

24. Heme O synthase, EC 2.5.1.-
   Farnesyl diphosphate + H2O + Protoheme -> Heme O C49H56FeN4O5 + Diphosphate  (cytosol)
   Genes: k141_1990_86

25. Protoporphyrinogen oxidase (anaerobic), EC 1.3.3.4
   3 Fumarate + Protoporphyrinogen IX -> Protoporphyrin + 3 Succinate  (cytosol)
   Genes: k141_439_1

26. Oxygen Independent coproporphyrinogen-III oxidase, EC 1.3.98.3, 1.3.99.22
   2 S-Adenosyl-L-methionine + Coproporphyrinogen III -> 2 CO2 + 2 5'-Deoxyadenosine + 2 L-Methionine + Protoporphyrinogen IX  (cytosol)
   Genes: k141_1592_19 or k141_1726_24 or k141_2042_8 or k141_723_12

27. 5'-deoxyadenosine nuclosidase
   5'-Deoxyadenosine + H2O -> 5'-deoxyribose + Adenine  (cytosol)
   Genes: k141_528_325

28. O-Phospho-4-hydroxy-L-threonine:2-oxoglutarate aminotransferase, EC 2.6.1.52
   L-Glutamate + 2-Oxo-3-hydroxy-4-phosphobutanoate <-> 2-Oxoglutarate + O-Phospho-4-hydroxy-L-threonine  (cytosol)
   Genes: k141_1741_111

29. 2-oxoglutarate decarboxylase, EC 4.1.1.71
   2-Oxoglutarate + H+ + Thiamine diphosphate -> CO2 + Succinate semialdehyde-thiamin diphosphate anion  (cytosol)
   Genes: k141_1558_212 or k141_584_4

30. 2-succinyl-6-hydroxy-2,4-cyclohexadiene 1-carboxylate synthase
   Isochorismate + Succinate semialdehyde-thiamin diphosphate anion -> 2-Succinyl-6-hydroxy-2,4-cyclohexadiene-1-carboxylate + Pyruvate + Thiamine diphosphate  (cytosol)
   Genes: k141_1558_212 or k141_584_4

31. O-succinylbenzoate-CoA synthase, EC 4.2.1.113
   2-Succinyl-6-hydroxy-2,4-cyclohexadiene-1-carboxylate -> H2O + O-Succinylbenzoate  (cytosol)
   Genes: k141_1558_215

32. O-succinylbenzoate-CoA ligase, EC 6.2.1.26
   ATP + CoA + O-Succinylbenzoate -> AMP + Diphosphate + O-Succinylbenzoyl-CoA  (cytosol)
   Genes: k141_1558_216 or k141_318_16

33. 1,4-dihydroxy-2-napthoyl-CoA synthase
   H+ + O-Succinylbenzoyl-CoA -> 1,4-dihydroxy-2-napthoyl-CoA + H2O  (cytosol)
   Genes: k141_1558_214 or k141_251_57

34. 1,4-dihydroxy-2-napthoyl-CoA thioesterase
   1,4-dihydroxy-2-napthoyl-CoA + H2O -> CoA + 1,4-Dihydroxy-2-naphthoate + H+  (cytosol)
   Genes: k141_10_75 or k141_981_82

35. 1,4-dihydroxy-2-naphthoate octaprenyltransferase
   1,4-Dihydroxy-2-naphthoate + All-trans-Octaprenyl diphosphate -> 2-Demethylmenaquinone 8 + CO2 + H+ + Diphosphate  (cytosol)
   Genes: k141_597_35

36. S-adenosylmethione:2-demethylmenaquinone methyltransferase
   2-Demethylmenaquinone 8 + S-Adenosyl-L-methionine -> S-Adenosyl-L-homocysteine + H+ + Menaquinone 8  (cytosol)
   Genes: k141_439_16

37. L-aspartate oxidase
   L-Aspartate + Menaquinone 8 -> H+ + Iminoaspartate + Menaquinol 8  (cytosol)
   Genes: k141_33_126

38. Quinolinate synthase, EC 2.5.1.72
   Dihydroxyacetone phosphate + Iminoaspartate -> 2 H2O + Phosphate + Quinolinate  (cytosol)
   Genes: k141_138_57 or k141_1740_12 or k141_684_8 or k141_868_13

39. Nicotinate-nucleotide diphosphorylase (carboxylating), EC 2.4.2.19
   2 H+ + 5-Phospho-alpha-D-ribose 1-diphosphate + Quinolinate -> CO2 + Nicotinate D-ribonucleotide + Diphosphate  (cytosol)
   Genes: k141_1412_26 or k141_337_21 or k141_528_275 or k141_7_10

40. 1,4-dihydroxy-2-naphthoate octaprenyltransferase, EC 2.5.1.74
   1,4-Dihydroxy-2-naphthoate + H+ + All-trans-Octaprenyl diphosphate -> 2-Demethylmenaquinol 8 + CO2 + Diphosphate  (cytosol)
   Genes: k141_1726_263 or k141_360_103 or k141_377_10

41. S-adenosylmethione:2-demthylmenaquinole methyltransferase (menaquinone 8), EC 2.1.1.163
   2-Demethylmenaquinol 8 + S-Adenosyl-L-methionine -> S-Adenosyl-L-homocysteine + H+ + Menaquinol 8  (cytosol)
   Genes: k141_180_8 or k141_439_16

42. Naphthoate synthase, EC 4.1.3.36
   O-Succinylbenzoyl-CoA -> CoA + 1,4-Dihydroxy-2-naphthoate  (cytosol)
   Genes: k141_1558_214 or k141_251_57

43. 1-deoxy-D-xylulose 5-phosphate synthase, EC 2.2.1.7
   Glyceraldehyde 3-phosphate + H+ + Pyruvate -> CO2 + 1-deoxy-D-xylulose 5-phosphate  (cytosol)
   Genes: k141_1392_9 or k141_1990_94 or k141_505_6 or k141_87_25

44. 1-deoxy-D-xylulose reductoisomerase, EC 1.1.1.267
   1-deoxy-D-xylulose 5-phosphate + H+ + NADPH -> 2-C-methyl-D-erythritol 4-phosphate + NADP+  (cytosol)
   Genes: k141_1609_44 or k141_528_337

45. 2-C-methyl-D-erythritol 4-phosphate cytidylyltransferase, EC 2.7.7.60
   2-C-methyl-D-erythritol 4-phosphate + CTP + H+ -> 4-(cytidine 5'-diphospho)-2-C-methyl-D-erythritol + Diphosphate  (cytosol)
   Genes: k141_1115_66 or k141_1726_255 or k141_244_7 or k141_601_29 or k141_852_6

46. 4-(cytidine 5'-diphospho)-2-C-methyl-D-erythritol kinase, EC 2.7.1.148
   4-(cytidine 5'-diphospho)-2-C-methyl-D-erythritol + ATP -> 2-phospho-4-(cytidine 5'-diphospho)-2-C-methyl-D-erythritol + ADP + H+  (cytosol)
   Genes: k141_1103_12 or k141_163_28 or k141_2098_2 or k141_458_3

47. 2-C-methyl-D-erythritol 2,4-cyclodiphosphate synthase, EC 4.6.1.12
   2-phospho-4-(cytidine 5'-diphospho)-2-C-methyl-D-erythritol -> 2-C-methyl-D-erythritol 2,4-cyclodiphosphate + CMP  (cytosol)
   Genes: k141_1726_256 or k141_1949_12 or k141_852_6

48. 2C-methyl-D-erythritol 2,4 cyclodiphosphate dehydratase
   2-C-methyl-D-erythritol 2,4-cyclodiphosphate + NADH -> 1-hydroxy-2-methyl-2-(E)-butenyl 4-diphosphate + H2O + NAD+  (cytosol)
   Genes: k141_33_66

49. 1-hydroxy-2-methyl-2-(E)-butenyl 4-diphosphate reductase (dmpp), EC 1.17.1.2
   1-hydroxy-2-methyl-2-(E)-butenyl 4-diphosphate + H+ + NADH -> Dimethylallyl diphosphate + H2O + NAD+  (cytosol)
   Genes: k141_1746_62 or k141_235_2 or k141_528_198

50. Dimethylallyltranstransferase, EC 2.5.1.1
   Dimethylallyl diphosphate + Isopentenyl diphosphate -> Geranyl diphosphate + Diphosphate  (cytosol)
   Genes: k141_1557_20 or k141_1792_174 or k141_1990_93

51. Geranyltranstransferase, EC 2.5.1.10
   Geranyl diphosphate + Isopentenyl diphosphate -> Farnesyl diphosphate + Diphosphate  (cytosol)
   Genes: k141_153_5 or k141_1557_20 or k141_1792_174 or k141_1990_93 or k141_36_78 or k141_710_2

52. Octaprenyl pyrophosphate synthase, EC 2.5.1.90
   Farnesyl diphosphate + 5 Isopentenyl diphosphate -> All-trans-Octaprenyl diphosphate + 5 Diphosphate  (cytosol)
   Genes: k141_1792_174 or k141_232_15

53. Hydroxybenzoate octaprenyltransferase, EC 2.5.1.39
   4-Hydroxybenzoate + All-trans-Octaprenyl diphosphate -> 3-Octaprenyl-4-hydroxybenzoate + Diphosphate  (cytosol)
   Genes: k141_597_35

54. Octaprenyl-hydroxybenzoate decarboxylase, EC 4.1.1.98
   3-Octaprenyl-4-hydroxybenzoate + H+ -> 2-Octaprenylphenol + CO2  (cytosol)
   Genes: k141_1558_168 or k141_1726_263 or k141_439_8 or (k141_1558_168 and k141_439_8)

55. 2-Octaprenylphenol hydroxylase
   2-Octaprenylphenol + 0.5 O2 -> 2-Octaprenyl-6-hydroxyphenol  (cytosol)
   Genes: k141_439_14

56. 2-Octaprenylphenol hydroxylase (NADPH)
   2-Octaprenylphenol + H+ + NADPH + O2 -> 2-Octaprenyl-6-hydroxyphenol + H2O + NADP+  (cytosol)
   Genes: k141_1726_82

57. Undecaprenyl diphosphate synthase, EC 2.5.1.31
   Farnesyl diphosphate + 8 Isopentenyl diphosphate + H+ -> 8 Diphosphate + Undecaprenyl diphosphate  (cytosol)
   Genes: k141_153_5 or k141_36_78 or k141_528_338 or k141_710_2 or (k141_232_15 and k141_36_78)

58. Isopentenyl-diphosphate D-isomerase, EC 5.3.3.2
   Isopentenyl diphosphate <-> Dimethylallyl diphosphate  (cytosol)
   Genes: k141_1726_98 or k141_323_3

59. 1-hydroxy-2-methyl-2-(E)-butenyl 4-diphosphate reductase (ipdp), EC 1.17.1.2
   1-hydroxy-2-methyl-2-(E)-butenyl 4-diphosphate + H+ + NADH -> H2O + Isopentenyl diphosphate + NAD+  (cytosol)
   Genes: k141_1746_62 or k141_235_2 or k141_528_198

60. Pyridoxine 5'-phosphate synthase
   1-deoxy-D-xylulose 5-phosphate + NAD+ + O-Phospho-4-hydroxy-L-threonine -> CO2 + 2 H2O + H+ + NADH + Pyridoxine 5'-phosphate + Phosphate  (cytosol)
   Genes: k141_1746_33 or (k141_1746_33 and k141_33_116) or (k141_33_116 and k141_528_222)

61. Pyridoxine 5'-phosphate oxidase, EC 1.4.3.5
   O2 + Pyridoxine 5'-phosphate -> Hydrogen peroxide + Pyridoxal 5'-phosphate  (cytosol)
   Genes: k141_10_28 or k141_337_37

62. D-alanine transaminase
   D-Alanine + Pyridoxal 5'-phosphate -> Pyridoxamine 5'-phosphate + Pyruvate  (cytosol)
   Genes: k141_1741_77 or k141_33_103 or (k141_1741_77 and k141_33_103)

63. Pyridoxamine 5'-phosphate oxidase, EC 1.4.3.5
   H2O + O2 + Pyridoxamine 5'-phosphate -> Hydrogen peroxide + Ammonium + Pyridoxal 5'-phosphate  (cytosol)
   Genes: k141_10_28 or k141_337_37

64. Alanine transaminase
   L-Alanine + Pyridoxal 5'-phosphate -> Pyridoxamine 5'-phosphate + Pyruvate  (cytosol)
   Genes: k141_1741_77 or k141_33_103 or (k141_1741_77 and k141_33_103)

65. Pyridoxal 5-phosphate phosphatase, EC 3.1.3.74
   H2O + Pyridoxal 5'-phosphate -> Phosphate + Pyridoxal  (cytosol)
   Genes: k141_138_41 or k141_1990_68 or k141_439_24 or k141_981_15

66. Pyridoxal kinase, EC 2.7.1.35
   ATP + Pyridoxal -> ADP + H+ + Pyridoxal 5'-phosphate  (cytosol)
   Genes: k141_10_26 or k141_1558_81

67. Pyridoxine 5-phosphate phosphatase, EC 3.1.3.74
   H2O + Pyridoxine 5'-phosphate -> Phosphate + Pyridoxine  (cytosol)
   Genes: k141_138_41

68. Pyridoxine kinase, EC 2.7.1.35
   ATP + Pyridoxine -> ADP + H+ + Pyridoxine 5'-phosphate  (cytosol)
   Genes: k141_10_26 or k141_1367_6 or k141_1558_81

69. Thiazole phosphate synthesis
   ATP + L-Cysteine + 1-deoxy-D-xylulose 5-phosphate + L-Tyrosine -> 4-Hydroxy-benzyl alcohol + 4-Methyl-5-(2-phosphoethyl)-thiazole + L-Alanine + AMP + CO2 + H2O + H+ + Diphosphate  (cytosol)
   Genes: k141_1245_22 or k141_1620_242 or k141_1990_98 or k141_2043_27 or k141_33_82 or k141_641_6 or (k141_1245_22 and k141_839_17) or (k141_1658_15 and k141_1990_91) or (k141_1658_15 and k141_33_82) or (k141_1658_15 and k141_641_6) or (k141_33_82 and k141_839_17) or (k141_641_6 and k141_839_17) or (k141_1658_17 and k141_1990_91 and k141_33_82) or (k141_1658_15 and k141_1658_17 and k141_1658_18 and k141_1990_90 and k141_1990_91) or (k141_1658_15 and k141_1658_17 and k141_1658_18 and k141_1990_91 and k141_33_82) or (k141_1658_15 and k141_1658_16 and k141_1658_17 and k141_1658_18 and k141_1990_91 and k141_33_82)

70. Thiamine-phosphate diphosphorylase, EC 2.5.1.3
   2-Methyl-4-amino-5-hydroxymethylpyrimidine diphosphate + 4-Methyl-5-(2-phosphoethyl)-thiazole + H+ -> Diphosphate + Thiamin monophosphate  (cytosol)
   Genes: k141_1658_14 or k141_1677_145 or k141_1895_3 or k141_2109_4

71. Thiamine-phosphate kinase, EC 2.7.4.16
   ATP + Thiamin monophosphate -> ADP + Thiamine diphosphate  (cytosol)
   Genes: k141_1990_91 or k141_1990_98

72. Thiamin pyrophosphatase, EC 3.6.1.-, 3.6.1.15
   H2O + Thiamine diphosphate -> H+ + Phosphate + Thiamin monophosphate  (cytosol)
   Genes: k141_100_11 or k141_1726_25

73. 8-amino-7-oxononanoate synthase, EC 2.3.1.47
   L-Alanine + H+ + Pimeloyl-CoA <-> 8-Amino-7-oxononanoate + CO2 + CoA  (cytosol)
   Genes: k141_138_31 or k141_835_26 or k141_853_13 or k141_87_67 or (k141_138_31 and k141_835_26)

74. Adenosylmethionine-8-amino-7-oxononanoate transaminase, EC 2.6.1.62
   8-Amino-7-oxononanoate + S-Adenosyl-L-methionine <-> S-Adenosyl-4-methylthio-2-oxobutanoate + 7,8-Diaminononanoate  (cytosol)
   Genes: k141_138_33 or k141_87_66 or k141_910_13

75. Dethiobiotin synthase, EC 6.3.3.3
   ATP + CO2 + 7,8-Diaminononanoate -> ADP + Dethiobiotin + 3 H+ + Phosphate  (cytosol)
   Genes: k141_1138_2 or k141_138_29 or k141_2065_3 or k141_493_20 or k141_87_70

76. Biotin synthase (ala-L producing)
   L-Cysteine + Dethiobiotin <-> L-Alanine + Biotin + 2 H+  (cytosol)
   Genes: k141_910_12

77. Biotin synthase, EC 2.8.1.6
   Dethiobiotin + 2 Sulfur <-> Biotin + Hydrogen sulfide  (cytosol)
   Genes: k141_138_32 or k141_2043_28 or k141_910_12

78. Biotin synthase, EC 2.8.1.6
   S-Adenosyl-L-methionine + Dethiobiotin + Sulfur -> Biotin + 5'-Deoxyadenosine + H+ + L-Methionine  (cytosol)
   Genes: k141_138_32 or k141_910_12

79. DTBTST
   2 S-Adenosyl-L-methionine + Dethiobiotin + Sulfur -> Biotin + 2 5'-Deoxyadenosine + 2 L-Methionine  (cytosol)
   Genes: k141_910_12

80. 2-succinyl-5-enolpyruvyl-6-hydroxy-3-cyclohexene-1-carboxylate synthase, EC 2.2.1.9
   2-Oxoglutarate + H+ + Isochorismate -> 2-succinyl-5-enolpyruvyl-6-hydroxy-3-cyclohexene-1-carboxylate + CO2  (cytosol)
   Genes: k141_1558_212 or k141_584_4

81. 2-succinyl-6-hydroxy-2,4-cyclohexadiene 1-carboxylate synthase, EC 4.2.99.20
   2-succinyl-5-enolpyruvyl-6-hydroxy-3-cyclohexene-1-carboxylate -> 2-Succinyl-6-hydroxy-2,4-cyclohexadiene-1-carboxylate + Pyruvate  (cytosol)
   Genes: k141_1558_212 or k141_1558_213

82. 4-Hydroxy-L-threonine synthase, EC 4.2.3.1
   H2O + O-Phospho-4-hydroxy-L-threonine -> 4-Hydroxy-L-threonine + Phosphate  (cytosol)
   Genes: k141_1745_4 or k141_528_174 or k141_74_26

83. 4-Hydroxy-L-threonine kinase, EC 2.7.1
   4-Hydroxy-L-threonine + ATP -> ADP + H+ + O-Phospho-4-hydroxy-L-threonine  (cytosol)
   Genes: k141_528_173

84. 4-amino-4-deoxychorismate synthase, EC 2.6.1.85
   Chorismate + L-Glutamine -> 4-amino-4-deoxychorismate + L-Glutamate  (cytosol)
   Genes: k141_10_200 or k141_1510_3 or k141_637_195 or (k141_10_200 and k141_637_195) or (k141_1620_73 and k141_637_195)

85. 4-aminobenzoate synthase, EC 4.1.3.38
   4-amino-4-deoxychorismate -> 4-Aminobenzoate + H+ + Pyruvate  (cytosol)
   Genes: k141_10_200 or k141_1620_72 or k141_1664_3 or k141_597_34 or k141_637_195 or k141_815_1 or k141_815_2

86. Adenosyl cobinamide kinase, EC 2.7.1.156
   Adenosyl cobinamide + ATP -> Adenosyl cobinamide phosphate + ADP + H+  (cytosol)
   Genes: k141_10_385 or k141_1908_2 or k141_678_11 or k141_815_11

87. 4-amino-2-methyl-5-phosphomethylpyrimidine synthetase
   5-amino-1-(5-phospho-D-ribosyl)imidazole + H2O + NAD+ -> 4-Amino-2-methyl-5-phosphomethylpyrimidine + 2 Formate + 3 H+ + NADH  (cytosol)
   Genes: k141_1658_13 or k141_385_4

88. Phosphomethylpyrimidine kinase, EC 2.7.4.7
   4-Amino-2-methyl-5-phosphomethylpyrimidine + ATP -> 2-Methyl-4-amino-5-hydroxymethylpyrimidine diphosphate + ADP  (cytosol)
   Genes: k141_1367_6 or k141_1620_49 or k141_1677_145 or k141_2109_2

89. 2-Methyl-4-amino-5-hydroxymethylpyrimidine diphosphatase
   2-Methyl-4-amino-5-hydroxymethylpyrimidine diphosphate + H2O -> 4-Amino-2-methyl-5-phosphomethylpyrimidine + H+ + Phosphate  (cytosol)
   Genes: k141_100_11 or k141_1990_68

90. Aspartate 1-decarboxylase, EC 4.1.1.11, 4.1.1.15
   L-Aspartate + H+ -> Beta-Alanine + CO2  (cytosol)
   Genes: k141_1746_97 or k141_255_1 or k141_427_8 or k141_528_297 or k141_550_26

91. Pantothenate synthase, EC 6.3.2.1
   Beta-Alanine + ATP + (R)-Pantoate -> AMP + H+ + (R)-Pantothenate + Diphosphate  (cytosol)
   Genes: k141_1746_98 or k141_528_300

92. Pantothenate kinase, EC 2.7.1.33
   ATP + (R)-Pantothenate -> D-4'-Phosphopantothenate + ADP + H+  (cytosol)
   Genes: k141_1206_3 or k141_1520_3

93. Phosphopantothenate-cysteine ligase, EC 6.3.2.5
   D-4'-Phosphopantothenate + CTP + L-Cysteine -> N-((R)-4-Phosphopantothenoyl)-L-cysteine + CMP + H+ + Diphosphate  (cytosol)
   Genes: k141_1097_31 or k141_718_20

94. Phosphopantothenoylcysteine decarboxylase, EC 4.1.1.36
   N-((R)-4-Phosphopantothenoyl)-L-cysteine + H+ -> CO2 + Pantetheine 4'-phosphate  (cytosol)
   Genes: k141_1097_31 or k141_718_20

95. Pantetheine-phosphate adenylyltransferase, EC 2.7.7.3
   ATP + H+ + Pantetheine 4'-phosphate -> Dephospho-CoA + Diphosphate  (cytosol)
   Genes: k141_1097_26

96. Dephospho-CoA kinase, EC 2.7.1.24
   ATP + Dephospho-CoA -> ADP + CoA + H+  (cytosol)
   Genes: k141_528_270 or k141_835_9

97. L-aspartate oxidase
   L-Aspartate + Ubiquinone-8 -> H+ + Iminoaspartate + Ubiquinol-8  (cytosol)
   Genes: k141_33_126

98. L-aspartate oxidase, EC 1.5.99
   L-Aspartate + Fumarate -> H+ + Iminoaspartate + Succinate  (cytosol)
   Genes: k141_33_126 or k141_868_28

99. L-aspartate oxidase, EC 1.4.3.16
   L-Aspartate + O2 -> Hydrogen peroxide + H+ + Iminoaspartate  (cytosol)
   Genes: k141_33_126

100. 6-carboxyhexanoate-CoA ligase, EC 6.2.1.14
   ATP + CoA + Pimelate -> AMP + Pimeloyl-CoA + Diphosphate  (cytosol)

101. Chorismate pyruvate lyase, EC 4.1.3.40
   Chorismate -> 4-Hydroxybenzoate + Pyruvate  (cytosol)
   Genes: k141_597_34 or k141_815_1

102. Cob I yrinate a c diamide adenosyltransferase 1
   ATP + Cob-I-yrinate-a-c-diamide + H+ <-> Adenosyl-cobyrinate-a-c-diamide + Inorganic triphosphate  (cytosol)
   Genes: k141_562_9 or k141_91_128

103. Cob I yrinate a c diamide adenosyltransferase 2
   ATP + Cob-I-yrinate-a-c-diamide + H2O -> Adenosyl-cobyrinate-a-c-diamide + Phosphate + Diphosphate  (cytosol)
   Genes: k141_1558_50

104. 3,4-Dihydroxy-2-butanone-4-phosphate synthase, EC 4.1.99.12
   D-Ribulose 5-phosphate -> 3,4-dihydroxy-2-butanone 4-phosphate + Formate  (cytosol)
   Genes: k141_1761_24 or k141_1792_38 or k141_188_10 or k141_74_10

105. Riboflavin synthase, EC 2.5.1.78, 2.5.1.9
   4-(1-D-Ribitylamino)-5-aminouracil + 3,4-dihydroxy-2-butanone 4-phosphate -> 6,7-Dimethyl-8-(1-D-ribityl)lumazine + 2 H2O + Phosphate  (cytosol)
   Genes: k141_10_53 or k141_1843_12 or k141_1990_100 or k141_288_8 or k141_547_5 or k141_773_8 or (k141_10_53 and k141_1990_100) or (k141_1990_100 and k141_626_43) or (k141_547_5 and k141_773_8)

106. Riboflavin synthase, EC 2.5.1.9
   2 6,7-Dimethyl-8-(1-D-ribityl)lumazine -> 4-(1-D-Ribitylamino)-5-aminouracil + Riboflavin C17H20N4O6  (cytosol)
   Genes: k141_10_53 or k141_1990_100 or k141_288_8 or (k141_10_53 and k141_1990_100) or (k141_1990_100 and k141_288_8) or (k141_1990_100 and k141_626_43) or (k141_547_5 and k141_773_8)

107. Flavin reductase, EC 1.5.1.30, 1.5.1.41
   H+ + NADPH + Riboflavin C17H20N4O6 -> NADP+ + Reduced riboflavin  (cytosol)
   Genes: k141_439_7 or (k141_1726_236 and k141_1726_237)

108. Flavin reductase (NAD), EC 1.5.1.36, 1.5.1.41
   H+ + NADH + Riboflavin C17H20N4O6 -> NAD+ + Reduced riboflavin  (cytosol)
   Genes: k141_439_7 or k141_456_12

109. Riboflavin kinase, EC 2.7.1.26
   ATP + Riboflavin C17H20N4O6 -> ADP + FMN C17H19N4O9P + H+  (cytosol)
   Genes: k141_187_2 or k141_528_194 or k141_636_88

110. FMN adenylyltransferase, EC 2.7.7.2
   ATP + FMN C17H19N4O9P + H+ -> FAD + Diphosphate  (cytosol)
   Genes: k141_187_2 or k141_528_194 or k141_636_88

111. FMN reductase, EC 1.5.1.-, 1.5.1.36, 1.5.1.39, 1.5.1.41, 1.5.1.42
   FMN C17H19N4O9P + H+ + NADH -> Reduced FMN + NAD+  (cytosol)
   Genes: k141_1313_124 or k141_360_95 or k141_439_7 or k141_456_12

112. FMN reductase, EC 1.5.1.-, 1.5.1.38, 1.5.1.39
   FMN C17H19N4O9P + H+ + NADPH -> Reduced FMN + NADP+  (cytosol)
   Genes: k141_1313_124 or k141_133_86 or k141_439_7 or k141_87_34 or (k141_1726_236 and k141_1726_237)

113. 2 3 dihydroxybenzoylserine hydrolase
   2,3-dihydroxybenzoylserine + H2O -> 2,3-Dihydroxybenzoate + L-Serine  (cytosol)

114. 2,3-dihydro-2,3-dihydroxybenzoate dehydrogenase, EC 1.3.1.28
   2,3-Dihydro-2,3-dihydroxybenzoate + NAD+ <-> 2,3-Dihydroxybenzoate + H+ + NADH  (cytosol)
   Genes: k141_1263_4 or k141_2096_15

115. 2,3-dihydroxybenzoate adenylate synthase, EC 2.7.7.58
   2,3-Dihydroxybenzoate + ATP + H+ -> (2,3-Dihydroxybenzoyl)adenylate + Diphosphate  (cytosol)
   Genes: k141_2096_13

116. Enterochelin synthase
   3 (2,3-Dihydroxybenzoyl)adenylate + 3 L-seryl-AMP -> 6 AMP + Enterochelin + 10 H+  (cytosol)
   Genes: k141_2096_1

117. (L-seryl)adenylate synthase
   ATP + H+ + L-Serine <-> Diphosphate + L-seryl-AMP  (cytosol)
   Genes: k141_2096_5

118. Dihydromonapterin reductase
   Dihydromonapterin + H+ + NADPH -> NADP+ + Tetrahydromonapterin  (cytosol)
   Genes: k141_493_7

119. 1-Deoxy-D-xylulose kinase, EC 2.7.1
   ATP + 1-deoxy-D-xylulose -> ADP + 1-deoxy-D-xylulose 5-phosphate + H+  (cytosol)
   Genes: k141_1644_19

120. Erythrose 4-phosphate dehydrogenase, EC 1.2.1.72
   D-Erythrose 4-phosphate + H2O + NAD+ <-> 4-Phospho-D-erythronate + 2 H+ + NADH  (cytosol)
   Genes: k141_10_167 or k141_1726_56

121. Erythronate 4-phosphate (4per) dehydrogenase, EC 1.1.1.290
   4-Phospho-D-erythronate + NAD+ <-> H+ + NADH + 2-Oxo-3-hydroxy-4-phosphobutanoate  (cytosol)
   Genes: k141_1558_159 or k141_1726_75

122. FAD reductase, EC 1.5.1.36, 1.5.1.37, 1.5.1.45
   FAD + H+ + NADH -> FADH2 + NAD+  (cytosol)
   Genes: k141_439_7

123. FAD reductase, EC 1.5.1.30, 1.5.1.45
   FAD + H+ + NADPH -> FADH2 + NADP+  (cytosol)
   Genes: k141_1726_236 and k141_1726_237

124. GDP diphosphokinase, EC 2.7.6.5
   ATP + GDP -> AMP + H+ + Guanosine 3',5'-bis(diphosphate)  (cytosol)
   Genes: k141_1097_42 or k141_1726_216

125. Guanosine-3',5'-bis(diphosphate) 3'-diphosphatase, EC 3.1.7.2
   H2O + Guanosine 3',5'-bis(diphosphate) -> GDP + Diphosphate  (cytosol)
   Genes: k141_1097_42 or k141_1905_4 or k141_259_26

126. Glutathione hydralase (periplasmic), EC 3.4.19.13
   Reduced glutathione + H2O -> Cys Gly + L-Glutamate  (periplasm)
   Genes: k141_637_110

127. GTP cyclohydrolase I, EC 3.5.4.16
   GTP + H2O -> 2-Amino-4-hydroxy-6-(erythro-1,2,3-trihydroxypropyl)dihydropteridine triphosphate + Formate + H+  (cytosol)
   Genes: k141_1677_94 or k141_244_15 or k141_832_5

128. Dihydroneopterin triphosphate pyrophosphatase, EC 3.6.1.67
   2-Amino-4-hydroxy-6-(erythro-1,2,3-trihydroxypropyl)dihydropteridine triphosphate + H2O -> Dihydroneopterin monophosphate + H+ + Diphosphate  (cytosol)
   Genes: k141_10_147 or k141_10_256 or k141_1726_172 or k141_1734_3 or k141_2043_15 or k141_528_267 or k141_912_17

129. Dihydroneopterin monophosphate dephosphorylase, EC 3.6.1.-
   Dihydroneopterin monophosphate + H2O -> Dihydroneopterin + Phosphate  (cytosol)
   Genes: k141_10_256 or k141_1726_172 or k141_1734_3 or k141_1990_133 or k141_2043_15 or k141_637_28 or k141_912_17

130. Dihydroneopterin aldolase reversible, EC 4.1.2.25
   Dihydroneopterin <-> 6-hydroxymethyl dihydropterin + Glycolaldehyde  (cytosol)
   Genes: k141_1792_50 or k141_862_20

131. 6-hydroxymethyl-dihydropterin pyrophosphokinase, EC 2.7.6.3
   6-hydroxymethyl dihydropterin + ATP -> 6-hydroxymethyl-dihydropterin pyrophosphate + AMP + H+  (cytosol)
   Genes: k141_103_3 or k141_1110_117 or k141_1792_164 or k141_528_308

132. GTP cyclohydrolase II (25drapp), EC 3.5.4.25
   GTP + 3 H2O -> 2,5-Diamino-6-(ribosylamino)-4-(3H)-pyrimidinone 5'-phosphate + Formate + 2 H+ + Diphosphate  (cytosol)
   Genes: k141_1761_24 or k141_188_10 or k141_74_10 or k141_91_119

133. Diaminohydroxyphosphoribosylaminopryrimidine deaminase (25drapp), EC 3.5.4.26
   2,5-Diamino-6-(ribosylamino)-4-(3H)-pyrimidinone 5'-phosphate + H2O + H+ -> 5-Amino-6-(5'-phosphoribosylamino)uracil + Ammonium  (cytosol)
   Genes: k141_1990_101

134. 5-amino-6-(5-phosphoribosylamino)uracil reductase, EC 1.1.1.193
   5-Amino-6-(5'-phosphoribosylamino)uracil + H+ + NADPH -> 5-Amino-6-(5'-phosphoribitylamino)uracil + NADP+  (cytosol)
   Genes: k141_153_2 or k141_1990_101

135. Pyrimidine phosphatase, EC 3.1.3.-, 3.1.3.104
   5-Amino-6-(5'-phosphoribitylamino)uracil + H2O -> 4-(1-D-Ribitylamino)-5-aminouracil + Phosphate  (cytosol)
   Genes: k141_1741_46 or k141_439_39 or k141_597_5 or (k141_1990_100 and k141_288_8)

136. GTP diphosphokinase, EC 2.7.6.5
   ATP + GTP -> AMP + Guanosine 3'-diphosphate 5'-triphosphate + H+  (cytosol)
   Genes: k141_1097_42 or k141_1726_216

137. Guanosine 3'-diphosphate 5'-triphosphate 3'-diphosphatase, EC 3.1.7.2
   Guanosine 3'-diphosphate 5'-triphosphate + H2O -> GTP + Diphosphate  (cytosol)
   Genes: k141_1097_42 or k141_1905_4

138. Guanosine-5'-triphosphate,3'-diphosphate diphosphatase, EC 3.6.1.11, 3.6.1.40
   Guanosine 3'-diphosphate 5'-triphosphate + H2O -> H+ + Phosphate + Guanosine 3',5'-bis(diphosphate)  (cytosol)
   Genes: k141_1558_5 or k141_439_69

139. Hydroxyethylthiazole kinase, EC 2.7.1.50
   4-Methyl-5-(2-hydroxyethyl)-thiazole + ATP -> 4-Methyl-5-(2-phosphoethyl)-thiazole + ADP + H+  (cytosol)
   Genes: k141_1677_144 or k141_1895_3 or k141_1990_90 or k141_2043_27

140. Hydroxymethylpyrimidine kinase (ATP), EC 2.7.1.49
   4-Amino-5-hydroxymethyl-2-methylpyrimidine + ATP -> 4-Amino-2-methyl-5-phosphomethylpyrimidine + ADP + H+  (cytosol)
   Genes: k141_10_26 or k141_1558_81 or k141_1558_86 or k141_1620_49 or k141_1677_145 or k141_2109_2

141. Isochorismate synthase, EC 5.4.4.2
   Chorismate <-> Isochorismate  (cytosol)
   Genes: k141_1558_211 or k141_2096_12 or k141_584_4 or k141_584_5

142. Isochorismatase, EC 3.3.2.1
   H2O + Isochorismate -> 2,3-Dihydro-2,3-dihydroxybenzoate + Pyruvate  (cytosol)
   Genes: k141_2096_14

143. Lipoate-ATP adenylate transferase, EC 2.7.7.63, 6.3.1.20
   ATP + Lipoate + H+ -> Lipoyl-AMP + Diphosphate  (cytosol)
   Genes: k141_528_149

144. Lipoyl-adenylate protein ligase
   Lipoyl-AMP -> AMP + Lipoate (protein bound)  (cytosol)
   Genes: k141_528_149 or k141_946_28

145. L threonine kinase, EC 2.7.1.177
   ATP + L-Threonine -> ADP + H+ + L-Threonine O-3-phosphate  (cytosol)
   Genes: k141_1789_12 or k141_1789_15 or k141_528_151

146. L threonine phosphate decarboxylase, EC 4.1.1.81
   H+ + L-Threonine O-3-phosphate -> D-1-Aminopropan-2-ol O-phosphate + CO2  (cytosol)
   Genes: k141_1714_2 or k141_1762_9 or k141_810_8

147. 3-methyl-2-oxobutanoate hydroxymethyltransferase, EC 2.1.2.11
   3-Methyl-2-oxobutanoate + H2O + 5,10-Methylenetetrahydrofolate -> 2-Dehydropantoate + 5,6,7,8-Tetrahydrofolate  (cytosol)
   Genes: k141_1620_192 or k141_247_7 or k141_528_301

148. 2-dehydropantoate 2-reductase, EC 1.1.1.169
   2-Dehydropantoate + H+ + NADPH -> NADP+ + (R)-Pantoate  (cytosol)
   Genes: k141_1356_4 or k141_1543_7 or k141_1557_37 or k141_1990_89 or k141_439_72

149. NAD diphosphatase, EC 3.6.1.22, 3.6.1.9
   H2O + NAD+ -> AMP + 2 H+ + NMN  (cytosol)
   Genes: k141_1452_7 or k141_1558_88 or k141_1658_11 or k141_337_4

150. Nicotinamide-nucleotide adenylyltransferase, EC 2.7.7.1, 2.7.7.18
   ATP + H+ + NMN -> NAD+ + Diphosphate  (cytosol)
   Genes: k141_1609_53 or k141_1734_3 or k141_2096_57 or k141_528_153

151. Nicotinamide-nucleotide amidase, EC 3.5.1.42
   H2O + NMN -> Ammonium + Nicotinate D-ribonucleotide  (cytosol)
   Genes: k141_1726_303

152. NMN nucleosidase, EC 3.2.2.14
   H2O + NMN -> H+ + Nicotinamide + Alpha-D-Ribose 5-phosphate  (cytosol)
   Genes: k141_981_2

153. Nicotinamidase, EC 3.5.1.19
   H2O + Nicotinamide -> Nicotinate + Ammonium  (cytosol)
   Genes: k141_10_156 or k141_1313_65 or k141_406_14

154. Nicotinic acid mononucleotide pyrophosphorylase, EC 6.3.4.21
   ATP + H2O + Nicotinate + 5-Phospho-alpha-D-ribose 1-diphosphate -> ADP + Nicotinate D-ribonucleotide + Phosphate + Diphosphate  (cytosol)
   Genes: k141_1741_135

155. NAD kinase, EC 2.7.1.23
   ATP + NAD+ -> ADP + H+ + NADP+  (cytosol)
   Genes: k141_1767_13 or k141_244_1 or k141_528_21 or k141_601_23

156. NAD synthase (nh3), EC 6.3.1.5, 6.3.5.1
   ATP + Deamino-NAD+ + Ammonium -> AMP + H+ + NAD+ + Diphosphate  (cytosol)
   Genes: k141_10_128 or k141_251_180

157. Nmn hydrolysis, EC 3.1.3.-, 3.1.3.5
   H2O + NMN -> Phosphate + N Ribosylnicotinamide  (extracellular space)
   Genes: k141_1726_235

158. Pyridoxamine kinase, EC 2.7.1.35
   ATP + Pyridoxamine -> ADP + H+ + Pyridoxamine 5'-phosphate  (cytosol)
   Genes: k141_10_26 or k141_1367_6 or k141_1558_81

159. Ribosylnicotinamide kinase, EC 2.7.1.22
   ATP + N Ribosylnicotinamide -> ADP + H+ + NMN  (cytosol)
   Genes: k141_528_153

160. Thiamine kinase, EC 2.7.1.89
   ATP + Thiamin -> ADP + H+ + Thiamin monophosphate  (cytosol)
   Genes: k141_815_11

161. Tyrosine lyase, EC 4.1.99.19
   S-Adenosyl-L-methionine + NADPH + L-Tyrosine -> P-Cresol + 5'-Deoxyadenosine + Dehydroglycine + H+ + L-Methionine + NADP+  (cytosol)
   Genes: k141_1658_17

162. Fe(III) reduction
   FADH2 + 2 Iron (Fe3+) -> FAD + 2 Fe2+ + 2 H+  (cytosol)
   Genes: k141_439_7

163. Iron-sulfur cluster repair
   [3Fe-4S] damaged iron-sulfur cluster + Fe2+ -> [4Fe-4S] iron-sulfur cluster  (cytosol)
   Genes: k141_287_61 or k141_562_5

164. Iron-sulfur cluster damage (nitrous oxide, spontaneous)
   2 [4Fe-4S] iron-sulfur cluster + 2 H+ + 2 Nitric oxide -> 2 [3Fe-4S] damaged iron-sulfur cluster + 2 Iron (Fe3+) + H2O + Nitrous oxide  (cytosol)
   Genes: none (spontaneous)

Genes: k141_100_11, k141_1990_68, k141_91_69, k141_91_70, k141_528_173, k141_1745_4, k141_528_174, k141_74_26, k141_528_325, k141_10_200, k141_1620_72, k141_1664_3, k141_597_34, k141_637_195, k141_815_1, k141_815_2, k141_1510_3, k141_1620_73, k141_10_385, k141_1908_2, k141_678_11, k141_815_11, k141_1741_77, k141_33_103, k141_138_33, k141_87_66, k141_910_13, k141_180_8, k141_439_16, k141_1658_13, k141_385_4, k141_138_31, k141_835_26, k141_853_13, k141_87_67, k141_153_2, k141_1990_101, k141_1746_97, k141_255_1, k141_427_8, k141_528_297, k141_550_26, k141_33_126, k141_868_28, k141_910_12, k141_138_32, k141_2043_28, k141_1103_12, k141_163_28, k141_2098_2, k141_458_3, k141_562_9, k141_91_128, k141_1558_50, k141_1558_64, k141_1789_23, k141_723_12, k141_2042_8, k141_1592_19, k141_1726_24, k141_1761_24, k141_1792_38, k141_188_10, k141_74_10, k141_1138_2, k141_138_29, k141_2065_3, k141_493_20, k141_87_70, k141_1263_4, k141_2096_15, k141_2096_13, k141_1150_18, k141_1150_19, k141_1557_9, k141_1726_175, k141_1792_164, k141_2064_3, k141_2064_4, k141_36_25, k141_493_7, k141_528_218, k141_1021_1, k141_1558_164, k141_626_18, k141_597_35, k141_1726_263, k141_360_103, k141_377_10, k141_1558_214, k141_251_57, k141_10_75, k141_981_82, k141_1792_50, k141_862_20, k141_103_3, k141_1505_9, k141_1557_20, k141_1792_174, k141_1990_93, k141_1746_62, k141_235_2, k141_528_198, k141_10_256, k141_1726_172, k141_1734_3, k141_1990_133, k141_2043_15, k141_637_28, k141_912_17, k141_10_147, k141_528_267, k141_528_270, k141_835_9, k141_1356_4, k141_1543_7, k141_1557_37, k141_1990_89, k141_439_72, k141_1609_44, k141_528_337, k141_1392_9, k141_1990_94, k141_505_6, k141_87_25, k141_1644_19, k141_10_167, k141_1726_56, k141_2096_1, k141_439_7, k141_1726_236, k141_1726_237, k141_1990_154, k141_1313_55, k141_1558_69, k141_1990_39, k141_287_61, k141_562_5, k141_456_12, k141_187_2, k141_528_194, k141_636_88, k141_1313_124, k141_360_95, k141_133_86, k141_87_34, k141_528_320, k141_1097_42, k141_1726_216, k141_1905_4, k141_1726_311, k141_163_26, k141_1558_94, k141_1966_23, k141_981_20, k141_153_5, k141_36_78, k141_710_2, k141_1097_4, k141_186_55, k141_337_2, k141_360_136, k141_637_32, k141_10_43, k141_637_110, k141_1726_32, k141_1677_94, k141_244_15, k141_832_5, k141_91_119, k141_1558_5, k141_439_69, k141_1990_86, k141_1677_144, k141_1895_3, k141_1990_90, k141_2043_27, k141_439_46, k141_10_26, k141_1558_81, k141_1558_86, k141_1620_49, k141_1677_145, k141_2109_2, k141_1110_117, k141_528_308, k141_1558_211, k141_2096_12, k141_584_4, k141_584_5, k141_2096_14, k141_1726_98, k141_323_3, k141_528_149, k141_946_28, k141_1789_12, k141_1789_15, k141_528_151, k141_33_66, k141_1726_256, k141_1949_12, k141_852_6, k141_1115_66, k141_1726_255, k141_244_7, k141_601_29, k141_1620_192, k141_247_7, k141_528_301, k141_1452_7, k141_1558_88, k141_1658_11, k141_337_4, k141_1767_13, k141_244_1, k141_528_21, k141_601_23, k141_10_128, k141_251_180, k141_1741_135, k141_1609_53, k141_2096_57, k141_528_153, k141_1726_303, k141_981_2, k141_1726_235, k141_10_156, k141_1313_65, k141_406_14, k141_1412_26, k141_337_21, k141_528_275, k141_7_10, k141_232_15, k141_1741_111, k141_1558_168, k141_439_8, k141_439_14, k141_1726_82, k141_1558_212, k141_1746_98, k141_528_300, k141_10_28, k141_337_37, k141_1746_33, k141_33_116, k141_528_222, k141_138_41, k141_1558_159, k141_1726_75, k141_1741_46, k141_439_39, k141_597_5, k141_1990_100, k141_288_8, k141_1367_6, k141_1206_3, k141_1520_3, k141_1990_144, k141_1097_31, k141_718_20, k141_259_26, k141_163_24, k141_2075_8, k141_439_1, k141_1097_26, k141_439_24, k141_981_15, k141_138_57, k141_1740_12, k141_684_8, k141_868_13, k141_10_53, k141_1843_12, k141_547_5, k141_773_8, k141_626_43, k141_2096_5, k141_1677_93, k141_1990_155, k141_1558_213, k141_637_188, k141_1558_216, k141_318_16, k141_1558_215, k141_1726_25, k141_1714_2, k141_1762_9, k141_810_8, k141_1245_22, k141_1620_242, k141_1990_98, k141_33_82, k141_641_6, k141_839_17, k141_1658_15, k141_1990_91, k141_1658_17, k141_1658_18, k141_1658_16, k141_1658_14, k141_2109_4, k141_528_338, k141_439_48, k141_439_47, k141_1658_10